Transport, endoplasmic reticular in an organism or community that the file does not name
Subsystem of Genome-scale metabolic model for hepatocytes, iHepatocytes2322 (SysBioChalmers/EnzymeConstrained_humanModels), a genome-scale metabolic model of an organism or community that the file does not name. It holds 157 reactions and 32 genes.

1. HMR_0461
   PC-LD pool [cytosol] <=> PC-LD pool [endoplasmic reticulum]
   Genes: PCTP

2. HMR_0462
   2-lysolecithin pool [cytosol] <=> 2-lysolecithin pool [endoplasmic reticulum]

3. HMR_0464
   PE-LD pool [cytosol] <=> PE-LD pool [endoplasmic reticulum]

4. HMR_0466
   PS-LD pool [cytosol] <=> PS-LD pool [endoplasmic reticulum]

5. HMR 0467
   PI pool [cytosol] <=> PI pool [endoplasmic reticulum]

6. HMR_0664
   TAG-LD pool [cytosol] <=> TAG-LD pool [endoplasmic reticulum]

7. HMR_0730
   ceramide pool [cytosol] <=> ceramide pool [endoplasmic reticulum]
   Genes: VAPA or COL4A3BP or VAPB or PRKD1

8. HMR_0768
   glucosylceramide pool [cytosol] => glucosylceramide pool [endoplasmic reticulum]

9. HMR 0771
   SM pool [cytosol] <=> SM pool [endoplasmic reticulum]

10. HMR 0966
   5(S)-HETE [cytosol] => 5(S)-HETE [endoplasmic reticulum]

11. HMR_1035
   GSH [cytosol] <=> GSH [endoplasmic reticulum]

12. HMR_1143
   5-oxo-6-trans-LTB4 [cytosol] <=> 5-oxo-6-trans-LTB4 [endoplasmic reticulum]

13. HMR_1189
   5-oxo-(6E)-12-epi-LTB4 [cytosol] <=> 5-oxo-(6E)-12-epi-LTB4 [endoplasmic reticulum]

14. HMR_1240
   10,11-dihydro-20-trihydroxy-LTB4 [endoplasmic reticulum] => 10,11-dihydro-20-trihydroxy-LTB4 [cytosol]

15. HMR_1252
   20-CoA-20-oxo-LTB4 [cytosol] <=> 20-CoA-20-oxo-LTB4 [endoplasmic reticulum]

16. HMR_1269
   10,11-dihydro-LTB4-CoA [cytosol] => 10,11-dihydro-LTB4-CoA [endoplasmic reticulum]

17. HMR 1306
   prostaglandin G2 [cytosol] <=> prostaglandin G2 [endoplasmic reticulum]

18. HMR_1309
   prostaglandin I2 [cytosol] <=> prostaglandin I2 [endoplasmic reticulum]

19. HMR 1311
   prostaglandin H2 [cytosol] <=> prostaglandin H2 [endoplasmic reticulum]

20. HMR 1331
   prostaglandin D2 [cytosol] <=> prostaglandin D2 [endoplasmic reticulum]

21. Prostaglandin-Endoperoxide Synthase, EC 1.14.99.1
   2 H+ [cytosol] + prostaglandin G1 [cytosol] <=> H2O [endoplasmic reticulum] + prostaglandin H1 [cytosol]
   Genes: PTGS2 or PTGS1

22. HMR_1530
   cholesterol [cytosol] <=> cholesterol [endoplasmic reticulum]

23. HMR_1672
   7alpha-hydroxycholest-4-en-3-one [cytosol] <=> 7alpha-hydroxycholest-4-en-3-one [endoplasmic reticulum]

24. HMR_1937
   pregnenolone [cytosol] <=> pregnenolone [endoplasmic reticulum]

25. HMR_1998
   cortisol [cytosol] <=> cortisol [endoplasmic reticulum]

26. HMR_2039
   estrone [cytosol] <=> estrone [endoplasmic reticulum]

27. 17Beta-Estradiol 17-Dehydrogenase, EC 1.1.1.62, 1.1.1.64
   estrone [endoplasmic reticulum] + H+ [cytosol] + NADPH [endoplasmic reticulum] => estradiol-17beta [endoplasmic reticulum] + NADP+ [endoplasmic reticulum]
   Genes: HSD17B6 or HSD17B2 or ENSG00000099251 or HSD17B1 or HSD17B8 or HSD17B7 or HSD17B12 or HSD17B11 or HSD17B8

28. HMR_7969
   estradiol-17beta [cytosol] <=> estradiol-17beta [endoplasmic reticulum]

29. HMR_2066
   estrone-2,3-quinone [cytosol] <=> estrone-2,3-quinone [endoplasmic reticulum]

30. HMR_2081
   estrone-3,4-quinone [cytosol] <=> estrone-3,4-quinone [endoplasmic reticulum]

31. HMR_2092
   17beta-estradiol-3,4-quinone [cytosol] <=> 17beta-estradiol-3,4-quinone [endoplasmic reticulum]

32. HMR_2103
   17beta-estradiol-2,3-quinone [cytosol] <=> 17beta-estradiol-2,3-quinone [endoplasmic reticulum]

33. HMR_2554
   leukotriene B5 [cytosol] <=> leukotriene B5 [endoplasmic reticulum]

34. HMR 2569
   EPA [cytosol] <=> EPA [endoplasmic reticulum]

35. HMR_2777
   L-carnitine [cytosol] <=> L-carnitine [endoplasmic reticulum]
   Genes: SLC22A5

36. HMR 3953
   6-phospho-D-gluconate [cytosol] <=> 6-phospho-D-gluconate [endoplasmic reticulum]

37. HMR_4123
   UDP-glucuronate [cytosol] <=> UDP-glucuronate [endoplasmic reticulum]

38. HMR_4880
   UDP-glucuronate [cytosol] + UMP [endoplasmic reticulum] <=> UDP-glucuronate [endoplasmic reticulum] + UMP [cytosol]
   Genes: SLC35D1

39. HMR_4126
   UDP-xylose [endoplasmic reticulum] + UMP [cytosol] => UDP-xylose [cytosol] + UMP [endoplasmic reticulum]

40. HMR_4879
   UDP-glucose [cytosol] + UMP [endoplasmic reticulum] <=> UDP-glucose [endoplasmic reticulum] + UMP [cytosol]

41. HMR_4878
   UDP-glucose [cytosol] <=> UDP-glucose [endoplasmic reticulum]

42. HMR_8369
   UDP-N-acetyl-D-galactosamine [cytosol] + UMP [endoplasmic reticulum] <=> UDP-N-acetyl-D-galactosamine [endoplasmic reticulum] + UMP [cytosol]
   Genes: SLC35D1

43. HMR_8859
   UMP [cytosol] <=> UMP [endoplasmic reticulum]

44. HMR_4881
   UDP-N-acetylglucosamine [cytosol] + UMP [endoplasmic reticulum] => UDP-N-acetylglucosamine [endoplasmic reticulum] + UMP [cytosol]
   Genes: SLC35D2

45. HMR 6385
   UDP-galactose [cytosol] + UMP [endoplasmic reticulum] => UDP-galactose [endoplasmic reticulum] + UMP [cytosol]
   Genes: SLC35A2

46. HMR_4765
   bilirubin [cytosol] <=> bilirubin [endoplasmic reticulum]

47. HMR_5004
   bilirubin [cytosol] + Na+ [cytosol] <=> bilirubin [endoplasmic reticulum] + Na+ [endoplasmic reticulum]

48. HMR_4846
   AMP [cytosol] + ATP [endoplasmic reticulum] <=> AMP [endoplasmic reticulum] + ATP [cytosol]

49. HMR_4856
   glucose-6-phosphate [cytosol] <=> glucose-6-phosphate [endoplasmic reticulum]
   Genes: GPI or SLC37A4

50. HMR_4860
   inositol [cytosol] => inositol [endoplasmic reticulum]

51. HMR_4876
   ribose-5-phosphate [cytosol] <=> ribose-5-phosphate [endoplasmic reticulum]

52. HMR_4877
   ribulose-5-phosphate [cytosol] <=> ribulose-5-phosphate [endoplasmic reticulum]

53. HMR_4883
   H2O [cytosol] <=> H2O [endoplasmic reticulum]

54. HMR_4894
   O2 [cytosol] <=> O2 [endoplasmic reticulum]

55. HMR_4906
   ADP [endoplasmic reticulum] + ATP [cytosol] => ADP [cytosol] + ATP [endoplasmic reticulum]

56. HMR_4913
   CoA [cytosol] <=> CoA [endoplasmic reticulum]

57. HMR_4917
   CO2 [cytosol] <=> CO2 [endoplasmic reticulum]

58. HMR_4941
   CMP [cytosol] <=> CMP [endoplasmic reticulum]

59. HMR_4942
   formate [cytosol] <=> formate [endoplasmic reticulum]
   Genes: SLC19A1

60. HMR_4960
   N-acetylglucosamine [cytosol] <=> N-acetylglucosamine [endoplasmic reticulum]

61. HMR_5012
   N-acetyl-D-mannosamine [endoplasmic reticulum] => N-acetyl-D-mannosamine [compartment s]

62. HMR_5027
   glucose [cytosol] <=> glucose [endoplasmic reticulum]
   Genes: SLC2A1

63. HMR_5203
   apoB100 [cytosol] => apoB100 [endoplasmic reticulum]

64. HMR_5205
   apoA1 [cytosol] => apoA1 [endoplasmic reticulum]

65. HMR_5207
   apoC1 [cytosol] => apoC1 [endoplasmic reticulum]

66. HMR_5209
   apoC2 [cytosol] => apoC2 [endoplasmic reticulum]

67. HMR_5210
   apoC3 [cytosol] => apoC3 [endoplasmic reticulum]

68. HMR_5211
   apoE [cytosol] => apoE [endoplasmic reticulum]

69. HMR_5245
   VLDL [endoplasmic reticulum] => VLDL [compartment s]

70. HMR_5342
   H+ [cytosol] + Pi [cytosol] <=> H+ [endoplasmic reticulum] + Pi [endoplasmic reticulum]
   Genes: SLC17A7 or SLC17A3

71. HMR_5347
   PPi [cytosol] <=> PPi [endoplasmic reticulum]

72. HMR_5354
   CDP-choline [cytosol] <=> CDP-choline [endoplasmic reticulum]

73. HMR_6386
   glucose-6-phosphate [cytosol] + Pi [endoplasmic reticulum] => glucose-6-phosphate [endoplasmic reticulum] + Pi [cytosol]
   Genes: SLC37A4

74. HMR_6387
   Na+ [cytosol] + Pi [cytosol] <=> Na+ [endoplasmic reticulum] + Pi [endoplasmic reticulum]

75. HMR_6388
   Pi [endoplasmic reticulum] + PPi [cytosol] <=> Pi [cytosol] + PPi [endoplasmic reticulum]

76. HMR_6425
   alpha-tocotrienol [cytosol] <=> alpha-tocotrienol [endoplasmic reticulum]

77. HMR_6430
   13-carboxy-alpha-tocotrienol [endoplasmic reticulum] => 13-carboxy-alpha-tocotrienol [cytosol]

78. HMR_6440
   gamma-tocotrienol [cytosol] <=> gamma-tocotrienol [endoplasmic reticulum]

79. HMR_6445
   13-carboxy-gamma-tocotrienol [endoplasmic reticulum] => 13-carboxy-gamma-tocotrienol [cytosol]

80. HMR_6463
   gamma-tocopherol [cytosol] <=> gamma-tocopherol [endoplasmic reticulum]

81. HMR_6468
   13-carboxy-gamma-tocopherol [cytosol] <=> 13-carboxy-gamma-tocopherol [endoplasmic reticulum]

82. HMR_6475
   alpha-tocopherol [cytosol] <=> alpha-tocopherol [endoplasmic reticulum]

83. HMR_6480
   13-carboxy-alpha-tocopherol [endoplasmic reticulum] => 13-carboxy-alpha-tocopherol [cytosol]

84. HMR 6629
   retinol [cytosol] <=> retinol [endoplasmic reticulum]

85. HMR_6797
   triiodothyronine [cytosol] <=> triiodothyronine [endoplasmic reticulum]

86. HMR_6990
   iodide [cytosol] <=> iodide [endoplasmic reticulum]

87. HMR 7257
   dolichyl-phosphate [endoplasmic reticulum] => dolichyl-phosphate [cytosol]

88. HMR_7262
   dolichol [cytosol] <=> dolichol [endoplasmic reticulum]

89. HMR_7272
   dolichyl-phosphate-D-mannose [cytosol] => dolichyl-phosphate-D-mannose [endoplasmic reticulum]

90. HMR_7273
   G00006 [cytosol] => G00006 [endoplasmic reticulum]

91. HMR_7649
   estradiol-17beta 3-glucuronide [cytosol] <=> estradiol-17beta 3-glucuronide [endoplasmic reticulum]
   Genes: SLCO1A2 or SLCO4A1 or SLCO1B3 or SLCO1B1 or SLCO1C1

92. HMR_7766
   SAM [cytosol] <=> SAM [endoplasmic reticulum]

93. HMR_7768
   SAH [cytosol] <=> SAH [endoplasmic reticulum]

94. HMR_7772
   NAD+ [endoplasmic reticulum] => NAD+ [cytosol]

95. HMR_7776
   NADH [cytosol] => NADH [endoplasmic reticulum]

96. HMR_7778
   NADP+ [endoplasmic reticulum] => NADP+ [cytosol]

97. HMR_7780
   NADPH [cytosol] => NADPH [endoplasmic reticulum]

98. HMR_7784
   AMP [cytosol] <=> AMP [endoplasmic reticulum]

99. HMR_7789
   FADH2 [cytosol] => FADH2 [endoplasmic reticulum]

100. HMR_7791
   FAD [endoplasmic reticulum] => FAD [cytosol]

101. HMR 7944
   estrone 3-sulfate [cytosol] <=> estrone 3-sulfate [endoplasmic reticulum]

102. HMR 7947
   pregnenolone sulfate [cytosol] <=> pregnenolone sulfate [endoplasmic reticulum]

103. HMR 7949
   cholesterol-sulfate [cytosol] <=> cholesterol-sulfate [endoplasmic reticulum]

104. HMR_7953
   dehydroepiandrosterone [cytosol] <=> dehydroepiandrosterone [endoplasmic reticulum]

105. HMR_7956
   testosterone [cytosol] <=> testosterone [endoplasmic reticulum]

106. HMR_7960
   6beta-hydroxytestosterone [cytosol] <=> 6beta-hydroxytestosterone [endoplasmic reticulum]

107. HMR_7963
   estrone-glucuronide [cytosol] <=> estrone-glucuronide [endoplasmic reticulum]

108. HMR_7966
   androsterone-glucuronide [cytosol] <=> androsterone-glucuronide [endoplasmic reticulum]

109. HMR_7981
   etiocholan-3alpha-ol-17-one 3-glucuronide [cytosol] <=> etiocholan-3alpha-ol-17-one 3-glucuronide [endoplasmic reticulum]

110. HMR_7983
   estriol [cytosol] <=> estriol [endoplasmic reticulum]

111. HMR_7985
   16-glucuronide-estriol [cytosol] <=> 16-glucuronide-estriol [endoplasmic reticulum]

112. HMR_7988
   5-alpha-dihydrotestosterone [cytosol] <=> 5-alpha-dihydrotestosterone [endoplasmic reticulum]

113. HMR_7989
   5alpha-dihydrotestosterone-glucuronide [cytosol] <=> 5alpha-dihydrotestosterone-glucuronide [endoplasmic reticulum]

114. HMR_8030
   N6,N6,N6-trimethyl-L-lysine [endoplasmic reticulum] => N6,N6,N6-trimethyl-L-lysine [cytosol]

115. HMR_8058
   ebastine [cytosol] <=> ebastine [endoplasmic reticulum]

116. HMR_8060
   hydroxylated-ebastine [cytosol] <=> hydroxylated-ebastine [endoplasmic reticulum]

117. HMR_8234
   sphingosine-1-phosphate [cytosol] <=> sphingosine-1-phosphate [endoplasmic reticulum]

118. HMR_8236
   sphingosine [cytosol] <=> sphingosine [endoplasmic reticulum]

119. HMR_8239
   sphinganine-1-phosphate [cytosol] <=> sphinganine-1-phosphate [endoplasmic reticulum]

120. HMR_8347
   L-gulono-1,4-lactone [cytosol] => L-gulono-1,4-lactone [endoplasmic reticulum]

121. HMR_8350
   D-glucurono-6,3-lactone [cytosol] <=> D-glucurono-6,3-lactone [endoplasmic reticulum]

122. HMR_8351
   L-gulonate [endoplasmic reticulum] => L-gulonate [cytosol]

123. HMR_8358
   acetaldehyde [cytosol] <=> acetaldehyde [endoplasmic reticulum]

124. HMR_8382
   glucosaminyl-acylphosphatidylinositol [cytosol] => glucosaminyl-acylphosphatidylinositol [endoplasmic reticulum]

125. HMR_8526
   choline [cytosol] <=> choline [endoplasmic reticulum]

126. HMR_8553
   LTD4 [cytosol] <=> LTD4 [endoplasmic reticulum]

127. HMR_8594
   androsterone [cytosol] <=> androsterone [endoplasmic reticulum]

128. HMR_8651
   carbamoyl-phosphate [cytosol] + Pi [cytosol] + PPi [cytosol] <=> carbamoyl-phosphate [endoplasmic reticulum] + Pi [endoplasmic reticulum] + PPi [endoplasmic reticulum]

129. HMR_8681
   corticosterone [cytosol] <=> corticosterone [endoplasmic reticulum]

130. HMR_8715
   retinoyl-glucuronide [endoplasmic reticulum] => retinoyl-glucuronide [cytosol]

131. HMR_8716
   13-cis-retinoate [cytosol] => 13-cis-retinoate [endoplasmic reticulum]

132. HMR_8719
   13-cis-retinoyl-glucuronide [endoplasmic reticulum] => 13-cis-retinoyl-glucuronide [cytosol]

133. HMR_8722
   retinoate [cytosol] => retinoate [endoplasmic reticulum]

134. HMR_8737
   sphinganine [cytosol] <=> sphinganine [endoplasmic reticulum]

135. HMR_8851
   testosterone glucuronide [cytosol] <=> testosterone glucuronide [endoplasmic reticulum]

136. HMR_8886
   glucuronate [cytosol] => glucuronate [endoplasmic reticulum]

137. HMR_8888
   glutamate [cytosol] <=> glutamate [endoplasmic reticulum]

138. HMR_8906
   4-hydroxy-17beta-estradiol [cytosol] <=> 4-hydroxy-17beta-estradiol [endoplasmic reticulum]

139. HMR_8914
   leukotriene A4 [cytosol] <=> leukotriene A4 [endoplasmic reticulum]

140. HMR_8915
   leukotriene B4 [cytosol] <=> leukotriene B4 [endoplasmic reticulum]

141. HMR_8919
   mannose [endoplasmic reticulum] => mannose [cytosol]

142. HMR_8921
   methanol [cytosol] <=> methanol [endoplasmic reticulum]

143. HMR 9177
   etiocholanolone [cytosol] <=> etiocholanolone [endoplasmic reticulum]

144. HMR_9200
   zinc [cytosol] <=> zinc [endoplasmic reticulum]
   Genes: SLC39A7 or ENSG00000206217 or SLC39A7

145. HMR 9625
   1,2-diacylglycerol-LD-PE pool [endoplasmic reticulum] => 1,2-diacylglycerol-LD-PE pool [cytosol]

146. HMR 9626
   sulfate [endoplasmic reticulum] <=> sulfate [cytosol]

147. HMR 9627
   LacCer pool [endoplasmic reticulum] <=> LacCer pool [cytosol]

148. HMR 9628
   GSSG [endoplasmic reticulum] <=> GSSG [cytosol]

149. HMR 9629
   gpi_sig [endoplasmic reticulum] <=> gpi_sig [cytosol]

150. HMR 9630
   m3gacpail_prot heparan sulfate [endoplasmic reticulum] <=> m3gacpail_prot heparan sulfate [cytosol]

151. HMR 9631
   mem2emgacpail_prot heparan sulfate [endoplasmic reticulum] <=> mem2emgacpail_prot heparan sulfate [cytosol]

152. HMR_9632
   dem2emgacpail_prot heparan sulfate [endoplasmic reticulum] <=> dem2emgacpail_prot heparan sulfate [cytosol]

153. HMR_9633
   dgpi_prot heparan sulfate [endoplasmic reticulum] <=> dgpi_prot heparan sulfate [cytosol]

154. HMR 9634
   ethanolamine-phosphate [endoplasmic reticulum] <=> ethanolamine-phosphate [cytosol]

155. HMR 9716
   deoxycholoyl-CoA [endoplasmic reticulum] <=> deoxycholoyl-CoA [cytosol]

156. HMR_9724
   phosphatidate-LD-PC pool [endoplasmic reticulum] => phosphatidate-LD-PC pool [cytosol]

157. HMR_9732
   glycophosphatidylinositol-(GPI)-anchored-protein-precursor [endoplasmic reticulum] <=> glycophosphatidylinositol-(GPI)-anchored-protein-precursor [cytosol]